Published model iAC560: Valine, leucine, and isoleucine metabolism
Organism: Leishmania major strain Friedlin
14 reactions and 18 genes.
The model file names no subsystems; reactions are grouped by the subsystem or pathway that their identifiers have in BiGG, VMH, KEGG or MetaCyc, so a group may be only a fragment of its pathway.

reaction | equation | compartment | EC | gene rule | PMID
ACACT10m_i: acetyl-CoA C-acyltransferase (2-Methyl-3-acetoacetyl-CoA) | 2 Methyl 3 acetoacetyl CoA + Coenzyme A -> Acetyl CoA + Propanoyl CoA | mitochondria | 2.3.1.16, 2.3.1.9 | LmjF31.1640 [LmjF31_DOT_1640] or LmjF23.0690 [LmjF23_DOT_0690] or LmjF31.1630 [LmjF31_DOT_1630] | -
PPCOACm: Propionyl-CoA carboxylase | ATP + Bicarbonate + Propanoyl CoA -> ADP + H + S Methylmalonyl CoA + Phosphate | mitochondria | 6.4.1.3 | LmjF01.0050 [LmjF01_DOT_0050] and LmjF28.0490 [LmjF28_DOT_0490] | -
MMEm: methylmalonyl-CoA epimerase | R Methylmalonyl CoA <-> S Methylmalonyl CoA | mitochondria | 5.1.99.1 | LmjF26.0020 [LmjF26_DOT_0020] | -
ACOAD10m: Acyl-CoA dehydrogenase (2-Methylbutanoyl - trans-2-methylbut) | 2 Methylbutanoyl CoA + FAD <-> trans 2 Methylbut 2 enoyl CoA + FADH2 | mitochondria | 1.3.99.3 | LmjF06.0880 [LmjF06_DOT_0880] or LmjF28.2510 [LmjF28_DOT_2510] | -
ECOAH9m: 2-Methylprop-2-enoyl-CoA (2-Methylbut-2-enoyl-CoA) | trans 2 Methylbut 2 enoyl CoA + H2O <-> S 3 Hydroxy 2 methylbutyryl CoA | mitochondria | 4.2.1.17 | LmjF26.1550 [LmjF26_DOT_1550] or LmjF29.2310 [LmjF29_DOT_2310] or LmjF35.0360 [LmjF35_DOT_0360] | -
ACOAD8m: isovaleryl-coA dehydrogenase | FAD + Isovaleryl CoA -> 3 Methylbut 2 enoyl CoA + FADH2 | mitochondria | 1.3.8.4, 1.3.8.7, 1.3.99.10 | LmjF27.0930 [LmjF27_DOT_0930] | -
ACOAD9m: Acyl-CoA dehydrogenase (Methacryl-Isobutyr) | FAD + Isobutyryl CoA <-> 2 Methylprop 2 enoyl CoA + FADH2 | mitochondria | 1.3.8, 1.3.99.3 | LmjF28.2510 [LmjF28_DOT_2510] or LmjF06.0880 [LmjF06_DOT_0880] | -
HACD9m: (S)-3-hydroxyacyl-CoA:NAD+ oxidoreductase | 3S 3 Hydroxyadipyl CoA + Nicotinamide adenine dinucleotide -> 6 H + Nicotinamide adenine dinucleotide reduced + 3 Oxoadipyl CoA | mitochondria | 1.1.1.178, 1.1.1.35 | LmjF36.1140 [LmjF36_DOT_1140] or LmjF26.1550 [LmjF26_DOT_1550] | -
ILETAm: isoleucine transaminase, mitochondrial | 2 Oxoglutarate + L Isoleucine <-> S 3 Methyl 2 oxopentanoate + L Glutamate | mitochondria | 2.6.1.42 | LmjF27.2030 [LmjF27_DOT_2030] | -
LEUTAm: leucine transaminase, mitochondrial | 2 Oxoglutarate + L Leucine <-> 4 Methyl 2 oxopentanoate + L Glutamate | mitochondria | 2.6.1.42, 2.6.1.6, 2.6.1.67 | LmjF27.2030 [LmjF27_DOT_2030] | -
MGCOAH: methylglutaconyl-CoA hydratase | 3 Methylglutaconyl CoA + H2O <-> Hydroxymethylglutaryl CoA | cytosol | - | - | -
MMMm: methylmalonyl-CoA mutase | R Methylmalonyl CoA -> Succinyl CoA | mitochondria | 5.4.99.2 | LmjF27.0300 [LmjF27_DOT_0300] | -
OCOAT1r_m: 3-oxoacid CoA-transferase (Succinyl-CoA: acetoacetate) | Acetoacetate + Succinyl CoA <-> Acetoacetyl CoA + Succinate | mitochondria | - | LmjF30.1930 [LmjF30_DOT_1930] or LmjF30.1940 [LmjF30_DOT_1940] or LmjF33.2340 [LmjF33_DOT_2340] | -
OMCDCm: 2-oxo-4-methyl-3-carboxypentanoate decarboxylation | 3 Carboxy 4 methyl 2 oxopentanoate + H -> 4 Methyl 2 oxopentanoate + CO2 | mitochondria | 1.1.1.85 | - | -